modelSCE_EST (edkerk/pcSecYeastSpecies): Reactions with no subsystem (part 100 of 132)
Organism: Saccharomyces cerevisiae S288C
21264 reactions and 874 genes.

18502. r_YHR063C_peptide_translation
   1522 H2O + 761 ATP + 761 GTP + 22 Ala-tRNA(Ala) + 17 Arg-tRNA(Arg) + 28 Asn-tRNA(Asn) + 17 Asp-tRNA(Asp) + 9 Cys-tRNA(Cys) + 13 Gln-tRNA(Gln) + 27 Glu-tRNA(Glu) + 21 Gly-tRNA(Gly) + 7 His-tRNA(His) + 25 Ile-tRNA(Ile) + 40 Leu-tRNA(Leu) + 24 Lys-tRNA(Lys) + 12 Met-tRNA(Met) + 16 Phe-tRNA(Phe) + 16 Pro-tRNA(Pro) + 21 Ser-tRNA(Ser) + 23 Thr-tRNA(Thr) + 3 Trp-tRNA(Trp) + 13 Tyr-tRNA(Tyr) + 26 Val-tRNA(Val) -> 1522 H+ + 1522 phosphate + 761 ADP + 761 GDP + 22 tRNA(Ala) + 17 tRNA(Arg) + 28 tRNA(Asn) + 17 tRNA(Asp) + 9 tRNA(Cys) + 13 tRNA(Gln) + 27 tRNA(Glu) + 21 tRNA(Gly) + 7 tRNA(His) + 25 tRNA(Ile) + 40 tRNA(Leu) + 24 tRNA(Lys) + 12 tRNA(Met) + 16 tRNA(Phe) + 16 tRNA(Pro) + 21 tRNA(Ser) + 23 tRNA(Thr) + 3 tRNA(Trp) + 13 tRNA(Tyr) + 26 tRNA(Val) + YHR063C_peptide  (cytoplasm)

18503. r_YHR067W_peptide_translation
   1126 H2O + 563 ATP + 563 GTP + 8 Ala-tRNA(Ala) + 20 Arg-tRNA(Arg) + 13 Asn-tRNA(Asn) + 15 Asp-tRNA(Asp) + 7 Cys-tRNA(Cys) + 16 Gln-tRNA(Gln) + 15 Glu-tRNA(Glu) + 10 Gly-tRNA(Gly) + 7 His-tRNA(His) + 16 Ile-tRNA(Ile) + 29 Leu-tRNA(Leu) + 17 Lys-tRNA(Lys) + 10 Met-tRNA(Met) + 13 Phe-tRNA(Phe) + 15 Pro-tRNA(Pro) + 20 Ser-tRNA(Ser) + 13 Thr-tRNA(Thr) + 3 Trp-tRNA(Trp) + 17 Tyr-tRNA(Tyr) + 17 Val-tRNA(Val) -> 1126 H+ + 1126 phosphate + 563 ADP + 563 GDP + 8 tRNA(Ala) + 20 tRNA(Arg) + 13 tRNA(Asn) + 15 tRNA(Asp) + 7 tRNA(Cys) + 16 tRNA(Gln) + 15 tRNA(Glu) + 10 tRNA(Gly) + 7 tRNA(His) + 16 tRNA(Ile) + 29 tRNA(Leu) + 17 tRNA(Lys) + 10 tRNA(Met) + 13 tRNA(Phe) + 15 tRNA(Pro) + 20 tRNA(Ser) + 13 tRNA(Thr) + 3 tRNA(Trp) + 17 tRNA(Tyr) + 17 tRNA(Val) + YHR067W_peptide  (cytoplasm)

18504. r_YHR068W_peptide_translation
   1554 H2O + 777 ATP + 777 GTP + 31 Ala-tRNA(Ala) + 13 Arg-tRNA(Arg) + 15 Asn-tRNA(Asn) + 31 Asp-tRNA(Asp) + 7 Cys-tRNA(Cys) + 10 Gln-tRNA(Gln) + 24 Glu-tRNA(Glu) + 29 Gly-tRNA(Gly) + 8 His-tRNA(His) + 30 Ile-tRNA(Ile) + 29 Leu-tRNA(Leu) + 33 Lys-tRNA(Lys) + 16 Met-tRNA(Met) + 13 Phe-tRNA(Phe) + 15 Pro-tRNA(Pro) + 25 Ser-tRNA(Ser) + 17 Thr-tRNA(Thr) + 5 Trp-tRNA(Trp) + 12 Tyr-tRNA(Tyr) + 25 Val-tRNA(Val) -> 1554 H+ + 1554 phosphate + 777 ADP + 777 GDP + 31 tRNA(Ala) + 13 tRNA(Arg) + 15 tRNA(Asn) + 31 tRNA(Asp) + 7 tRNA(Cys) + 10 tRNA(Gln) + 24 tRNA(Glu) + 29 tRNA(Gly) + 8 tRNA(His) + 30 tRNA(Ile) + 29 tRNA(Leu) + 33 tRNA(Lys) + 16 tRNA(Met) + 13 tRNA(Phe) + 15 tRNA(Pro) + 25 tRNA(Ser) + 17 tRNA(Thr) + 5 tRNA(Trp) + 12 tRNA(Tyr) + 25 tRNA(Val) + YHR068W_peptide  (cytoplasm)

18505. r_YHR072W_peptide_translation
   2930 H2O + 1465 ATP + 1465 GTP + 45 Ala-tRNA(Ala) + 31 Arg-tRNA(Arg) + 28 Asn-tRNA(Asn) + 30 Asp-tRNA(Asp) + 15 Cys-tRNA(Cys) + 21 Gln-tRNA(Gln) + 51 Glu-tRNA(Glu) + 48 Gly-tRNA(Gly) + 20 His-tRNA(His) + 42 Ile-tRNA(Ile) + 66 Leu-tRNA(Leu) + 41 Lys-tRNA(Lys) + 16 Met-tRNA(Met) + 42 Phe-tRNA(Phe) + 41 Pro-tRNA(Pro) + 51 Ser-tRNA(Ser) + 43 Thr-tRNA(Thr) + 17 Trp-tRNA(Trp) + 40 Tyr-tRNA(Tyr) + 44 Val-tRNA(Val) -> 2930 H+ + 2930 phosphate + 1465 ADP + 1465 GDP + 45 tRNA(Ala) + 31 tRNA(Arg) + 28 tRNA(Asn) + 30 tRNA(Asp) + 15 tRNA(Cys) + 21 tRNA(Gln) + 51 tRNA(Glu) + 48 tRNA(Gly) + 20 tRNA(His) + 42 tRNA(Ile) + 66 tRNA(Leu) + 41 tRNA(Lys) + 16 tRNA(Met) + 42 tRNA(Phe) + 41 tRNA(Pro) + 51 tRNA(Ser) + 43 tRNA(Thr) + 17 tRNA(Trp) + 40 tRNA(Tyr) + 44 tRNA(Val) + YHR072W_peptide  (cytoplasm)

18506. r_YHR074W_peptide_translation
   2862 H2O + 1431 ATP + 1431 GTP + 42 Ala-tRNA(Ala) + 42 Arg-tRNA(Arg) + 32 Asn-tRNA(Asn) + 44 Asp-tRNA(Asp) + 19 Cys-tRNA(Cys) + 24 Gln-tRNA(Gln) + 43 Glu-tRNA(Glu) + 47 Gly-tRNA(Gly) + 16 His-tRNA(His) + 50 Ile-tRNA(Ile) + 73 Leu-tRNA(Leu) + 37 Lys-tRNA(Lys) + 22 Met-tRNA(Met) + 30 Phe-tRNA(Phe) + 34 Pro-tRNA(Pro) + 49 Ser-tRNA(Ser) + 35 Thr-tRNA(Thr) + 10 Trp-tRNA(Trp) + 25 Tyr-tRNA(Tyr) + 41 Val-tRNA(Val) -> 2862 H+ + 2862 phosphate + 1431 ADP + 1431 GDP + 42 tRNA(Ala) + 42 tRNA(Arg) + 32 tRNA(Asn) + 44 tRNA(Asp) + 19 tRNA(Cys) + 24 tRNA(Gln) + 43 tRNA(Glu) + 47 tRNA(Gly) + 16 tRNA(His) + 50 tRNA(Ile) + 73 tRNA(Leu) + 37 tRNA(Lys) + 22 tRNA(Met) + 30 tRNA(Phe) + 34 tRNA(Pro) + 49 tRNA(Ser) + 35 tRNA(Thr) + 10 tRNA(Trp) + 25 tRNA(Tyr) + 41 tRNA(Val) + YHR074W_peptide  (cytoplasm)

18507. r_YHR079C_peptide_translation
   4466 H2O + 2233 ATP + 2233 GTP + 40 Ala-tRNA(Ala) + 60 Arg-tRNA(Arg) + 69 Asn-tRNA(Asn) + 72 Asp-tRNA(Asp) + 14 Cys-tRNA(Cys) + 33 Gln-tRNA(Gln) + 72 Glu-tRNA(Glu) + 54 Gly-tRNA(Gly) + 25 His-tRNA(His) + 80 Ile-tRNA(Ile) + 124 Leu-tRNA(Leu) + 72 Lys-tRNA(Lys) + 27 Met-tRNA(Met) + 52 Phe-tRNA(Phe) + 54 Pro-tRNA(Pro) + 114 Ser-tRNA(Ser) + 49 Thr-tRNA(Thr) + 8 Trp-tRNA(Trp) + 39 Tyr-tRNA(Tyr) + 58 Val-tRNA(Val) -> 4466 H+ + 4466 phosphate + 2233 ADP + 2233 GDP + 40 tRNA(Ala) + 60 tRNA(Arg) + 69 tRNA(Asn) + 72 tRNA(Asp) + 14 tRNA(Cys) + 33 tRNA(Gln) + 72 tRNA(Glu) + 54 tRNA(Gly) + 25 tRNA(His) + 80 tRNA(Ile) + 124 tRNA(Leu) + 72 tRNA(Lys) + 27 tRNA(Met) + 52 tRNA(Phe) + 54 tRNA(Pro) + 114 tRNA(Ser) + 49 tRNA(Thr) + 8 tRNA(Trp) + 39 tRNA(Tyr) + 58 tRNA(Val) + YHR079C_peptide  (cytoplasm)

18508. r_YHR091C_peptide_translation
   2578 H2O + 1289 ATP + 1289 GTP + 32 Ala-tRNA(Ala) + 37 Arg-tRNA(Arg) + 38 Asn-tRNA(Asn) + 37 Asp-tRNA(Asp) + 6 Cys-tRNA(Cys) + 32 Gln-tRNA(Gln) + 27 Glu-tRNA(Glu) + 37 Gly-tRNA(Gly) + 15 His-tRNA(His) + 46 Ile-tRNA(Ile) + 66 Leu-tRNA(Leu) + 47 Lys-tRNA(Lys) + 21 Met-tRNA(Met) + 33 Phe-tRNA(Phe) + 22 Pro-tRNA(Pro) + 51 Ser-tRNA(Ser) + 25 Thr-tRNA(Thr) + 8 Trp-tRNA(Trp) + 24 Tyr-tRNA(Tyr) + 40 Val-tRNA(Val) -> 2578 H+ + 2578 phosphate + 1289 ADP + 1289 GDP + 32 tRNA(Ala) + 37 tRNA(Arg) + 38 tRNA(Asn) + 37 tRNA(Asp) + 6 tRNA(Cys) + 32 tRNA(Gln) + 27 tRNA(Glu) + 37 tRNA(Gly) + 15 tRNA(His) + 46 tRNA(Ile) + 66 tRNA(Leu) + 47 tRNA(Lys) + 21 tRNA(Met) + 33 tRNA(Phe) + 22 tRNA(Pro) + 51 tRNA(Ser) + 25 tRNA(Thr) + 8 tRNA(Trp) + 24 tRNA(Tyr) + 40 tRNA(Val) + YHR091C_peptide  (cytoplasm)

18509. r_YHR092C_peptide_translation
   2310 H2O + 1155 ATP + 1155 GTP + 41 Ala-tRNA(Ala) + 18 Arg-tRNA(Arg) + 22 Asn-tRNA(Asn) + 21 Asp-tRNA(Asp) + 13 Cys-tRNA(Cys) + 14 Gln-tRNA(Gln) + 28 Glu-tRNA(Glu) + 53 Gly-tRNA(Gly) + 5 His-tRNA(His) + 43 Ile-tRNA(Ile) + 39 Leu-tRNA(Leu) + 29 Lys-tRNA(Lys) + 21 Met-tRNA(Met) + 42 Phe-tRNA(Phe) + 22 Pro-tRNA(Pro) + 40 Ser-tRNA(Ser) + 36 Thr-tRNA(Thr) + 13 Trp-tRNA(Trp) + 26 Tyr-tRNA(Tyr) + 51 Val-tRNA(Val) -> 2310 H+ + 2310 phosphate + 1155 ADP + 1155 GDP + 41 tRNA(Ala) + 18 tRNA(Arg) + 22 tRNA(Asn) + 21 tRNA(Asp) + 13 tRNA(Cys) + 14 tRNA(Gln) + 28 tRNA(Glu) + 53 tRNA(Gly) + 5 tRNA(His) + 43 tRNA(Ile) + 39 tRNA(Leu) + 29 tRNA(Lys) + 21 tRNA(Met) + 42 tRNA(Phe) + 22 tRNA(Pro) + 40 tRNA(Ser) + 36 tRNA(Thr) + 13 tRNA(Trp) + 26 tRNA(Tyr) + 51 tRNA(Val) + YHR092C_peptide  (cytoplasm)

18510. r_YHR094C_peptide_translation
   2286 H2O + 1143 ATP + 1143 GTP + 37 Ala-tRNA(Ala) + 21 Arg-tRNA(Arg) + 22 Asn-tRNA(Asn) + 18 Asp-tRNA(Asp) + 18 Cys-tRNA(Cys) + 17 Gln-tRNA(Gln) + 22 Glu-tRNA(Glu) + 54 Gly-tRNA(Gly) + 6 His-tRNA(His) + 42 Ile-tRNA(Ile) + 35 Leu-tRNA(Leu) + 20 Lys-tRNA(Lys) + 25 Met-tRNA(Met) + 42 Phe-tRNA(Phe) + 24 Pro-tRNA(Pro) + 48 Ser-tRNA(Ser) + 29 Thr-tRNA(Thr) + 12 Trp-tRNA(Trp) + 29 Tyr-tRNA(Tyr) + 50 Val-tRNA(Val) -> 2286 H+ + 2286 phosphate + 1143 ADP + 1143 GDP + 37 tRNA(Ala) + 21 tRNA(Arg) + 22 tRNA(Asn) + 18 tRNA(Asp) + 18 tRNA(Cys) + 17 tRNA(Gln) + 22 tRNA(Glu) + 54 tRNA(Gly) + 6 tRNA(His) + 42 tRNA(Ile) + 35 tRNA(Leu) + 20 tRNA(Lys) + 25 tRNA(Met) + 42 tRNA(Phe) + 24 tRNA(Pro) + 48 tRNA(Ser) + 29 tRNA(Thr) + 12 tRNA(Trp) + 29 tRNA(Tyr) + 50 tRNA(Val) + YHR094C_peptide  (cytoplasm)

18511. r_YHR096C_peptide_translation
   2374 H2O + 1187 ATP + 1187 GTP + 32 Ala-tRNA(Ala) + 26 Arg-tRNA(Arg) + 24 Asn-tRNA(Asn) + 18 Asp-tRNA(Asp) + 15 Cys-tRNA(Cys) + 18 Gln-tRNA(Gln) + 31 Glu-tRNA(Glu) + 53 Gly-tRNA(Gly) + 2 His-tRNA(His) + 39 Ile-tRNA(Ile) + 45 Leu-tRNA(Leu) + 25 Lys-tRNA(Lys) + 22 Met-tRNA(Met) + 41 Phe-tRNA(Phe) + 23 Pro-tRNA(Pro) + 49 Ser-tRNA(Ser) + 41 Thr-tRNA(Thr) + 12 Trp-tRNA(Trp) + 30 Tyr-tRNA(Tyr) + 47 Val-tRNA(Val) -> 2374 H+ + 2374 phosphate + 1187 ADP + 1187 GDP + 32 tRNA(Ala) + 26 tRNA(Arg) + 24 tRNA(Asn) + 18 tRNA(Asp) + 15 tRNA(Cys) + 18 tRNA(Gln) + 31 tRNA(Glu) + 53 tRNA(Gly) + 2 tRNA(His) + 39 tRNA(Ile) + 45 tRNA(Leu) + 25 tRNA(Lys) + 22 tRNA(Met) + 41 tRNA(Phe) + 23 tRNA(Pro) + 49 tRNA(Ser) + 41 tRNA(Thr) + 12 tRNA(Trp) + 30 tRNA(Tyr) + 47 tRNA(Val) + YHR096C_peptide  (cytoplasm)

18512. r_YHR100C_peptide_translation
   746 H2O + 373 ATP + 373 GTP + 8 Ala-tRNA(Ala) + 6 Arg-tRNA(Arg) + 14 Asn-tRNA(Asn) + 14 Asp-tRNA(Asp) + 3 Cys-tRNA(Cys) + 2 Gln-tRNA(Gln) + 5 Glu-tRNA(Glu) + 9 Gly-tRNA(Gly) + 5 His-tRNA(His) + 12 Ile-tRNA(Ile) + 22 Leu-tRNA(Leu) + 17 Lys-tRNA(Lys) + 4 Met-tRNA(Met) + 7 Phe-tRNA(Phe) + 11 Pro-tRNA(Pro) + 14 Ser-tRNA(Ser) + 10 Thr-tRNA(Thr) + 3 Trp-tRNA(Trp) + 8 Tyr-tRNA(Tyr) + 12 Val-tRNA(Val) -> 746 H+ + 746 phosphate + 373 ADP + 373 GDP + 8 tRNA(Ala) + 6 tRNA(Arg) + 14 tRNA(Asn) + 14 tRNA(Asp) + 3 tRNA(Cys) + 2 tRNA(Gln) + 5 tRNA(Glu) + 9 tRNA(Gly) + 5 tRNA(His) + 12 tRNA(Ile) + 22 tRNA(Leu) + 17 tRNA(Lys) + 4 tRNA(Met) + 7 tRNA(Phe) + 11 tRNA(Pro) + 14 tRNA(Ser) + 10 tRNA(Thr) + 3 tRNA(Trp) + 8 tRNA(Tyr) + 12 tRNA(Val) + YHR100C_peptide  (cytoplasm)

18513. r_YHR104W_peptide_translation
   1314 H2O + 657 ATP + 657 GTP + 17 Ala-tRNA(Ala) + 10 Arg-tRNA(Arg) + 13 Asn-tRNA(Asn) + 19 Asp-tRNA(Asp) + 6 Cys-tRNA(Cys) + 12 Gln-tRNA(Gln) + 22 Glu-tRNA(Glu) + 22 Gly-tRNA(Gly) + 11 His-tRNA(His) + 24 Ile-tRNA(Ile) + 36 Leu-tRNA(Leu) + 29 Lys-tRNA(Lys) + 5 Met-tRNA(Met) + 16 Phe-tRNA(Phe) + 15 Pro-tRNA(Pro) + 18 Ser-tRNA(Ser) + 16 Thr-tRNA(Thr) + 5 Trp-tRNA(Trp) + 12 Tyr-tRNA(Tyr) + 20 Val-tRNA(Val) -> 1314 H+ + 1314 phosphate + 657 ADP + 657 GDP + 17 tRNA(Ala) + 10 tRNA(Arg) + 13 tRNA(Asn) + 19 tRNA(Asp) + 6 tRNA(Cys) + 12 tRNA(Gln) + 22 tRNA(Glu) + 22 tRNA(Gly) + 11 tRNA(His) + 24 tRNA(Ile) + 36 tRNA(Leu) + 29 tRNA(Lys) + 5 tRNA(Met) + 16 tRNA(Phe) + 15 tRNA(Pro) + 18 tRNA(Ser) + 16 tRNA(Thr) + 5 tRNA(Trp) + 12 tRNA(Tyr) + 20 tRNA(Val) + YHR104W_peptide  (cytoplasm)

18514. r_YHR106W_peptide_translation
   1374 H2O + 687 ATP + 687 GTP + 35 Ala-tRNA(Ala) + 16 Arg-tRNA(Arg) + 14 Asn-tRNA(Asn) + 14 Asp-tRNA(Asp) + 4 Cys-tRNA(Cys) + 9 Gln-tRNA(Gln) + 24 Glu-tRNA(Glu) + 28 Gly-tRNA(Gly) + 7 His-tRNA(His) + 26 Ile-tRNA(Ile) + 23 Leu-tRNA(Leu) + 20 Lys-tRNA(Lys) + 11 Met-tRNA(Met) + 14 Phe-tRNA(Phe) + 14 Pro-tRNA(Pro) + 26 Ser-tRNA(Ser) + 24 Thr-tRNA(Thr) + 2 Trp-tRNA(Trp) + 9 Tyr-tRNA(Tyr) + 23 Val-tRNA(Val) -> 1374 H+ + 1374 phosphate + 687 ADP + 687 GDP + 35 tRNA(Ala) + 16 tRNA(Arg) + 14 tRNA(Asn) + 14 tRNA(Asp) + 4 tRNA(Cys) + 9 tRNA(Gln) + 24 tRNA(Glu) + 28 tRNA(Gly) + 7 tRNA(His) + 26 tRNA(Ile) + 23 tRNA(Leu) + 20 tRNA(Lys) + 11 tRNA(Met) + 14 tRNA(Phe) + 14 tRNA(Pro) + 26 tRNA(Ser) + 24 tRNA(Thr) + 2 tRNA(Trp) + 9 tRNA(Tyr) + 23 tRNA(Val) + YHR106W_peptide  (cytoplasm)

18515. r_YHR109W_peptide_translation
   2346 H2O + 1173 ATP + 1173 GTP + 25 Ala-tRNA(Ala) + 28 Arg-tRNA(Arg) + 30 Asn-tRNA(Asn) + 44 Asp-tRNA(Asp) + 8 Cys-tRNA(Cys) + 18 Gln-tRNA(Gln) + 48 Glu-tRNA(Glu) + 12 Gly-tRNA(Gly) + 13 His-tRNA(His) + 46 Ile-tRNA(Ile) + 59 Leu-tRNA(Leu) + 33 Lys-tRNA(Lys) + 12 Met-tRNA(Met) + 44 Phe-tRNA(Phe) + 29 Pro-tRNA(Pro) + 48 Ser-tRNA(Ser) + 38 Thr-tRNA(Thr) + 5 Trp-tRNA(Trp) + 23 Tyr-tRNA(Tyr) + 23 Val-tRNA(Val) -> 2346 H+ + 2346 phosphate + 1173 ADP + 1173 GDP + 25 tRNA(Ala) + 28 tRNA(Arg) + 30 tRNA(Asn) + 44 tRNA(Asp) + 8 tRNA(Cys) + 18 tRNA(Gln) + 48 tRNA(Glu) + 12 tRNA(Gly) + 13 tRNA(His) + 46 tRNA(Ile) + 59 tRNA(Leu) + 33 tRNA(Lys) + 12 tRNA(Met) + 44 tRNA(Phe) + 29 tRNA(Pro) + 48 tRNA(Ser) + 38 tRNA(Thr) + 5 tRNA(Trp) + 23 tRNA(Tyr) + 23 tRNA(Val) + YHR109W_peptide  (cytoplasm)

18516. r_YHR116W_peptide_translation
   610 H2O + 305 ATP + 305 GTP + 6 Ala-tRNA(Ala) + 10 Arg-tRNA(Arg) + 12 Asn-tRNA(Asn) + 12 Asp-tRNA(Asp) + 4 Cys-tRNA(Cys) + 9 Gln-tRNA(Gln) + 8 Glu-tRNA(Glu) + 3 Gly-tRNA(Gly) + Ile-tRNA(Ile) + 5 Leu-tRNA(Leu) + 11 Lys-tRNA(Lys) + 4 Met-tRNA(Met) + 4 Phe-tRNA(Phe) + 12 Pro-tRNA(Pro) + 23 Ser-tRNA(Ser) + 13 Thr-tRNA(Thr) + 2 Trp-tRNA(Trp) + 9 Tyr-tRNA(Tyr) + 4 Val-tRNA(Val) -> 610 H+ + 610 phosphate + 305 ADP + 305 GDP + 6 tRNA(Ala) + 10 tRNA(Arg) + 12 tRNA(Asn) + 12 tRNA(Asp) + 4 tRNA(Cys) + 9 tRNA(Gln) + 8 tRNA(Glu) + 3 tRNA(Gly) + tRNA(Ile) + 5 tRNA(Leu) + 11 tRNA(Lys) + 4 tRNA(Met) + 4 tRNA(Phe) + 12 tRNA(Pro) + 23 tRNA(Ser) + 13 tRNA(Thr) + 2 tRNA(Trp) + 9 tRNA(Tyr) + 4 tRNA(Val) + YHR116W_peptide  (cytoplasm)

18517. r_YHR119W_peptide_translation
   4326 H2O + 2163 ATP + 2163 GTP + 63 Ala-tRNA(Ala) + 70 Arg-tRNA(Arg) + 68 Asn-tRNA(Asn) + 57 Asp-tRNA(Asp) + 13 Cys-tRNA(Cys) + 41 Gln-tRNA(Gln) + 90 Glu-tRNA(Glu) + 45 Gly-tRNA(Gly) + 34 His-tRNA(His) + 67 Ile-tRNA(Ile) + 83 Leu-tRNA(Leu) + 100 Lys-tRNA(Lys) + 15 Met-tRNA(Met) + 38 Phe-tRNA(Phe) + 52 Pro-tRNA(Pro) + 107 Ser-tRNA(Ser) + 47 Thr-tRNA(Thr) + 4 Trp-tRNA(Trp) + 47 Tyr-tRNA(Tyr) + 40 Val-tRNA(Val) -> 4326 H+ + 4326 phosphate + 2163 ADP + 2163 GDP + 63 tRNA(Ala) + 70 tRNA(Arg) + 68 tRNA(Asn) + 57 tRNA(Asp) + 13 tRNA(Cys) + 41 tRNA(Gln) + 90 tRNA(Glu) + 45 tRNA(Gly) + 34 tRNA(His) + 67 tRNA(Ile) + 83 tRNA(Leu) + 100 tRNA(Lys) + 15 tRNA(Met) + 38 tRNA(Phe) + 52 tRNA(Pro) + 107 tRNA(Ser) + 47 tRNA(Thr) + 4 tRNA(Trp) + 47 tRNA(Tyr) + 40 tRNA(Val) + YHR119W_peptide  (cytoplasm)

18518. r_YHR123W_peptide_translation
   1570 H2O + 785 ATP + 785 GTP + 19 Ala-tRNA(Ala) + 9 Arg-tRNA(Arg) + 17 Asn-tRNA(Asn) + 16 Asp-tRNA(Asp) + 6 Cys-tRNA(Cys) + 11 Gln-tRNA(Gln) + 12 Glu-tRNA(Glu) + 23 Gly-tRNA(Gly) + 10 His-tRNA(His) + 36 Ile-tRNA(Ile) + 44 Leu-tRNA(Leu) + 14 Lys-tRNA(Lys) + 12 Met-tRNA(Met) + 33 Phe-tRNA(Phe) + 13 Pro-tRNA(Pro) + 35 Ser-tRNA(Ser) + 26 Thr-tRNA(Thr) + 8 Trp-tRNA(Trp) + 22 Tyr-tRNA(Tyr) + 26 Val-tRNA(Val) -> 1570 H+ + 1570 phosphate + 785 ADP + 785 GDP + 19 tRNA(Ala) + 9 tRNA(Arg) + 17 tRNA(Asn) + 16 tRNA(Asp) + 6 tRNA(Cys) + 11 tRNA(Gln) + 12 tRNA(Glu) + 23 tRNA(Gly) + 10 tRNA(His) + 36 tRNA(Ile) + 44 tRNA(Leu) + 14 tRNA(Lys) + 12 tRNA(Met) + 33 tRNA(Phe) + 13 tRNA(Pro) + 35 tRNA(Ser) + 26 tRNA(Thr) + 8 tRNA(Trp) + 22 tRNA(Tyr) + 26 tRNA(Val) + YHR123W_peptide  (cytoplasm)

18519. r_YHR128W_peptide_translation
   870 H2O + 435 ATP + 435 GTP + 8 Ala-tRNA(Ala) + 15 Arg-tRNA(Arg) + 9 Asn-tRNA(Asn) + 11 Asp-tRNA(Asp) + 5 Cys-tRNA(Cys) + 6 Gln-tRNA(Gln) + 19 Glu-tRNA(Glu) + 17 Gly-tRNA(Gly) + 2 His-tRNA(His) + 18 Ile-tRNA(Ile) + 24 Leu-tRNA(Leu) + 12 Lys-tRNA(Lys) + 6 Met-tRNA(Met) + 10 Phe-tRNA(Phe) + 10 Pro-tRNA(Pro) + 10 Ser-tRNA(Ser) + 10 Thr-tRNA(Thr) + 10 Tyr-tRNA(Tyr) + 15 Val-tRNA(Val) -> 870 H+ + 870 phosphate + 435 ADP + 435 GDP + 8 tRNA(Ala) + 15 tRNA(Arg) + 9 tRNA(Asn) + 11 tRNA(Asp) + 5 tRNA(Cys) + 6 tRNA(Gln) + 19 tRNA(Glu) + 17 tRNA(Gly) + 2 tRNA(His) + 18 tRNA(Ile) + 24 tRNA(Leu) + 12 tRNA(Lys) + 6 tRNA(Met) + 10 tRNA(Phe) + 10 tRNA(Pro) + 10 tRNA(Ser) + 10 tRNA(Thr) + 10 tRNA(Tyr) + 15 tRNA(Val) + YHR128W_peptide  (cytoplasm)

18520. r_YHR137W_peptide_translation
   2058 H2O + 1029 ATP + 1029 GTP + 30 Ala-tRNA(Ala) + 22 Arg-tRNA(Arg) + 27 Asn-tRNA(Asn) + 36 Asp-tRNA(Asp) + 2 Cys-tRNA(Cys) + 18 Gln-tRNA(Gln) + 29 Glu-tRNA(Glu) + 23 Gly-tRNA(Gly) + 6 His-tRNA(His) + 34 Ile-tRNA(Ile) + 47 Leu-tRNA(Leu) + 33 Lys-tRNA(Lys) + 18 Met-tRNA(Met) + 32 Phe-tRNA(Phe) + 29 Pro-tRNA(Pro) + 46 Ser-tRNA(Ser) + 31 Thr-tRNA(Thr) + 8 Trp-tRNA(Trp) + 20 Tyr-tRNA(Tyr) + 23 Val-tRNA(Val) -> 2058 H+ + 2058 phosphate + 1029 ADP + 1029 GDP + 30 tRNA(Ala) + 22 tRNA(Arg) + 27 tRNA(Asn) + 36 tRNA(Asp) + 2 tRNA(Cys) + 18 tRNA(Gln) + 29 tRNA(Glu) + 23 tRNA(Gly) + 6 tRNA(His) + 34 tRNA(Ile) + 47 tRNA(Leu) + 33 tRNA(Lys) + 18 tRNA(Met) + 32 tRNA(Phe) + 29 tRNA(Pro) + 46 tRNA(Ser) + 31 tRNA(Thr) + 8 tRNA(Trp) + 20 tRNA(Tyr) + 23 tRNA(Val) + YHR137W_peptide  (cytoplasm)

18521. r_YHR144C_peptide_translation
   1254 H2O + 627 ATP + 627 GTP + 15 Ala-tRNA(Ala) + 23 Arg-tRNA(Arg) + 17 Asn-tRNA(Asn) + 16 Asp-tRNA(Asp) + 14 Cys-tRNA(Cys) + 12 Gln-tRNA(Gln) + 22 Glu-tRNA(Glu) + 15 Gly-tRNA(Gly) + 9 His-tRNA(His) + 20 Ile-tRNA(Ile) + 32 Leu-tRNA(Leu) + 18 Lys-tRNA(Lys) + 9 Met-tRNA(Met) + 13 Phe-tRNA(Phe) + 10 Pro-tRNA(Pro) + 19 Ser-tRNA(Ser) + 20 Thr-tRNA(Thr) + Trp-tRNA(Trp) + 8 Tyr-tRNA(Tyr) + 20 Val-tRNA(Val) -> 1254 H+ + 1254 phosphate + 627 ADP + 627 GDP + 15 tRNA(Ala) + 23 tRNA(Arg) + 17 tRNA(Asn) + 16 tRNA(Asp) + 14 tRNA(Cys) + 12 tRNA(Gln) + 22 tRNA(Glu) + 15 tRNA(Gly) + 9 tRNA(His) + 20 tRNA(Ile) + 32 tRNA(Leu) + 18 tRNA(Lys) + 9 tRNA(Met) + 13 tRNA(Phe) + 10 tRNA(Pro) + 19 tRNA(Ser) + 20 tRNA(Thr) + tRNA(Trp) + 8 tRNA(Tyr) + 20 tRNA(Val) + YHR144C_peptide  (cytoplasm)

18522. r_YHR162W_peptide_translation
   522 H2O + 261 ATP + 261 GTP + 9 Ala-tRNA(Ala) + 10 Arg-tRNA(Arg) + 5 Asn-tRNA(Asn) + 3 Asp-tRNA(Asp) + 2 Cys-tRNA(Cys) + 4 Gln-tRNA(Gln) + 4 Glu-tRNA(Glu) + 9 Gly-tRNA(Gly) + His-tRNA(His) + 9 Ile-tRNA(Ile) + 13 Leu-tRNA(Leu) + 7 Lys-tRNA(Lys) + 3 Met-tRNA(Met) + 8 Phe-tRNA(Phe) + 4 Pro-tRNA(Pro) + 16 Ser-tRNA(Ser) + 9 Thr-tRNA(Thr) + 5 Trp-tRNA(Trp) + 3 Tyr-tRNA(Tyr) + 6 Val-tRNA(Val) -> 522 H+ + 522 phosphate + 261 ADP + 261 GDP + 9 tRNA(Ala) + 10 tRNA(Arg) + 5 tRNA(Asn) + 3 tRNA(Asp) + 2 tRNA(Cys) + 4 tRNA(Gln) + 4 tRNA(Glu) + 9 tRNA(Gly) + tRNA(His) + 9 tRNA(Ile) + 13 tRNA(Leu) + 7 tRNA(Lys) + 3 tRNA(Met) + 8 tRNA(Phe) + 4 tRNA(Pro) + 16 tRNA(Ser) + 9 tRNA(Thr) + 5 tRNA(Trp) + 3 tRNA(Tyr) + 6 tRNA(Val) + YHR162W_peptide  (cytoplasm)

18523. r_YHR163W_peptide_translation
   1002 H2O + 501 ATP + 501 GTP + 16 Ala-tRNA(Ala) + 8 Arg-tRNA(Arg) + 9 Asn-tRNA(Asn) + 17 Asp-tRNA(Asp) + 4 Cys-tRNA(Cys) + 10 Gln-tRNA(Gln) + 17 Glu-tRNA(Glu) + 13 Gly-tRNA(Gly) + 5 His-tRNA(His) + 10 Ile-tRNA(Ile) + 25 Leu-tRNA(Leu) + 19 Lys-tRNA(Lys) + 4 Met-tRNA(Met) + 13 Phe-tRNA(Phe) + 12 Pro-tRNA(Pro) + 24 Ser-tRNA(Ser) + 14 Thr-tRNA(Thr) + 4 Trp-tRNA(Trp) + 6 Tyr-tRNA(Tyr) + 20 Val-tRNA(Val) -> 1002 H+ + 1002 phosphate + 501 ADP + 501 GDP + 16 tRNA(Ala) + 8 tRNA(Arg) + 9 tRNA(Asn) + 17 tRNA(Asp) + 4 tRNA(Cys) + 10 tRNA(Gln) + 17 tRNA(Glu) + 13 tRNA(Gly) + 5 tRNA(His) + 10 tRNA(Ile) + 25 tRNA(Leu) + 19 tRNA(Lys) + 4 tRNA(Met) + 13 tRNA(Phe) + 12 tRNA(Pro) + 24 tRNA(Ser) + 14 tRNA(Thr) + 4 tRNA(Trp) + 6 tRNA(Tyr) + 20 tRNA(Val) + YHR163W_peptide  (cytoplasm)

18524. r_YHR174W_peptide_translation
   1754 H2O + 877 ATP + 877 GTP + 58 Ala-tRNA(Ala) + 14 Arg-tRNA(Arg) + 21 Asn-tRNA(Asn) + 30 Asp-tRNA(Asp) + Cys-tRNA(Cys) + 9 Gln-tRNA(Gln) + 28 Glu-tRNA(Glu) + 35 Gly-tRNA(Gly) + 10 His-tRNA(His) + 20 Ile-tRNA(Ile) + 38 Leu-tRNA(Leu) + 35 Lys-tRNA(Lys) + 11 Met-tRNA(Met) + 15 Phe-tRNA(Phe) + 13 Pro-tRNA(Pro) + 30 Ser-tRNA(Ser) + 20 Thr-tRNA(Thr) + 5 Trp-tRNA(Trp) + 10 Tyr-tRNA(Tyr) + 35 Val-tRNA(Val) -> 1754 H+ + 1754 phosphate + 877 ADP + 877 GDP + 58 tRNA(Ala) + 14 tRNA(Arg) + 21 tRNA(Asn) + 30 tRNA(Asp) + tRNA(Cys) + 9 tRNA(Gln) + 28 tRNA(Glu) + 35 tRNA(Gly) + 10 tRNA(His) + 20 tRNA(Ile) + 38 tRNA(Leu) + 35 tRNA(Lys) + 11 tRNA(Met) + 15 tRNA(Phe) + 13 tRNA(Pro) + 30 tRNA(Ser) + 20 tRNA(Thr) + 5 tRNA(Trp) + 10 tRNA(Tyr) + 35 tRNA(Val) + YHR174W_peptide  (cytoplasm)

18525. r_YHR183W_peptide_translation
   1962 H2O + 981 ATP + 981 GTP + 47 Ala-tRNA(Ala) + 21 Arg-tRNA(Arg) + 21 Asn-tRNA(Asn) + 31 Asp-tRNA(Asp) + 7 Cys-tRNA(Cys) + 14 Gln-tRNA(Gln) + 27 Glu-tRNA(Glu) + 47 Gly-tRNA(Gly) + 9 His-tRNA(His) + 36 Ile-tRNA(Ile) + 42 Leu-tRNA(Leu) + 33 Lys-tRNA(Lys) + 12 Met-tRNA(Met) + 22 Phe-tRNA(Phe) + 21 Pro-tRNA(Pro) + 30 Ser-tRNA(Ser) + 19 Thr-tRNA(Thr) + 8 Trp-tRNA(Trp) + 15 Tyr-tRNA(Tyr) + 28 Val-tRNA(Val) -> 1962 H+ + 1962 phosphate + 981 ADP + 981 GDP + 47 tRNA(Ala) + 21 tRNA(Arg) + 21 tRNA(Asn) + 31 tRNA(Asp) + 7 tRNA(Cys) + 14 tRNA(Gln) + 27 tRNA(Glu) + 47 tRNA(Gly) + 9 tRNA(His) + 36 tRNA(Ile) + 42 tRNA(Leu) + 33 tRNA(Lys) + 12 tRNA(Met) + 22 tRNA(Phe) + 21 tRNA(Pro) + 30 tRNA(Ser) + 19 tRNA(Thr) + 8 tRNA(Trp) + 15 tRNA(Tyr) + 28 tRNA(Val) + YHR183W_peptide  (cytoplasm)

18526. r_YHR190W_peptide_translation
   1782 H2O + 891 ATP + 891 GTP + 21 Ala-tRNA(Ala) + 18 Arg-tRNA(Arg) + 22 Asn-tRNA(Asn) + 27 Asp-tRNA(Asp) + 8 Cys-tRNA(Cys) + 18 Gln-tRNA(Gln) + 33 Glu-tRNA(Glu) + 16 Gly-tRNA(Gly) + 14 His-tRNA(His) + 32 Ile-tRNA(Ile) + 64 Leu-tRNA(Leu) + 29 Lys-tRNA(Lys) + 12 Met-tRNA(Met) + 22 Phe-tRNA(Phe) + 16 Pro-tRNA(Pro) + 21 Ser-tRNA(Ser) + 20 Thr-tRNA(Thr) + 3 Trp-tRNA(Trp) + 23 Tyr-tRNA(Tyr) + 26 Val-tRNA(Val) -> 1782 H+ + 1782 phosphate + 891 ADP + 891 GDP + 21 tRNA(Ala) + 18 tRNA(Arg) + 22 tRNA(Asn) + 27 tRNA(Asp) + 8 tRNA(Cys) + 18 tRNA(Gln) + 33 tRNA(Glu) + 16 tRNA(Gly) + 14 tRNA(His) + 32 tRNA(Ile) + 64 tRNA(Leu) + 29 tRNA(Lys) + 12 tRNA(Met) + 22 tRNA(Phe) + 16 tRNA(Pro) + 21 tRNA(Ser) + 20 tRNA(Thr) + 3 tRNA(Trp) + 23 tRNA(Tyr) + 26 tRNA(Val) + YHR190W_peptide  (cytoplasm)

18527. r_YHR201C_peptide_translation
   1594 H2O + 797 ATP + 797 GTP + 18 Ala-tRNA(Ala) + 19 Arg-tRNA(Arg) + 22 Asn-tRNA(Asn) + 26 Asp-tRNA(Asp) + 5 Cys-tRNA(Cys) + 15 Gln-tRNA(Gln) + 34 Glu-tRNA(Glu) + 24 Gly-tRNA(Gly) + 7 His-tRNA(His) + 27 Ile-tRNA(Ile) + 43 Leu-tRNA(Leu) + 32 Lys-tRNA(Lys) + 9 Met-tRNA(Met) + 15 Phe-tRNA(Phe) + 9 Pro-tRNA(Pro) + 35 Ser-tRNA(Ser) + 9 Thr-tRNA(Thr) + 3 Trp-tRNA(Trp) + 14 Tyr-tRNA(Tyr) + 32 Val-tRNA(Val) -> 1594 H+ + 1594 phosphate + 797 ADP + 797 GDP + 18 tRNA(Ala) + 19 tRNA(Arg) + 22 tRNA(Asn) + 26 tRNA(Asp) + 5 tRNA(Cys) + 15 tRNA(Gln) + 34 tRNA(Glu) + 24 tRNA(Gly) + 7 tRNA(His) + 27 tRNA(Ile) + 43 tRNA(Leu) + 32 tRNA(Lys) + 9 tRNA(Met) + 15 tRNA(Phe) + 9 tRNA(Pro) + 35 tRNA(Ser) + 9 tRNA(Thr) + 3 tRNA(Trp) + 14 tRNA(Tyr) + 32 tRNA(Val) + YHR201C_peptide  (cytoplasm)

18528. r_YHR208W_peptide_translation
   1578 H2O + 789 ATP + 789 GTP + 30 Ala-tRNA(Ala) + 17 Arg-tRNA(Arg) + 19 Asn-tRNA(Asn) + 15 Asp-tRNA(Asp) + 4 Cys-tRNA(Cys) + 15 Gln-tRNA(Gln) + 23 Glu-tRNA(Glu) + 34 Gly-tRNA(Gly) + 6 His-tRNA(His) + 21 Ile-tRNA(Ile) + 40 Leu-tRNA(Leu) + 28 Lys-tRNA(Lys) + 8 Met-tRNA(Met) + 14 Phe-tRNA(Phe) + 26 Pro-tRNA(Pro) + 17 Ser-tRNA(Ser) + 32 Thr-tRNA(Thr) + 8 Trp-tRNA(Trp) + 15 Tyr-tRNA(Tyr) + 22 Val-tRNA(Val) -> 1578 H+ + 1578 phosphate + 789 ADP + 789 GDP + 30 tRNA(Ala) + 17 tRNA(Arg) + 19 tRNA(Asn) + 15 tRNA(Asp) + 4 tRNA(Cys) + 15 tRNA(Gln) + 23 tRNA(Glu) + 34 tRNA(Gly) + 6 tRNA(His) + 21 tRNA(Ile) + 40 tRNA(Leu) + 28 tRNA(Lys) + 8 tRNA(Met) + 14 tRNA(Phe) + 26 tRNA(Pro) + 17 tRNA(Ser) + 32 tRNA(Thr) + 8 tRNA(Trp) + 15 tRNA(Tyr) + 22 tRNA(Val) + YHR208W_peptide  (cytoplasm)

18529. r_YHR215W_peptide_translation
   1874 H2O + 937 ATP + 937 GTP + 29 Ala-tRNA(Ala) + 15 Arg-tRNA(Arg) + 33 Asn-tRNA(Asn) + 33 Asp-tRNA(Asp) + 9 Cys-tRNA(Cys) + 16 Gln-tRNA(Gln) + 24 Glu-tRNA(Glu) + 30 Gly-tRNA(Gly) + 9 His-tRNA(His) + 23 Ile-tRNA(Ile) + 35 Leu-tRNA(Leu) + 25 Lys-tRNA(Lys) + 9 Met-tRNA(Met) + 26 Phe-tRNA(Phe) + 13 Pro-tRNA(Pro) + 39 Ser-tRNA(Ser) + 37 Thr-tRNA(Thr) + 7 Trp-tRNA(Trp) + 28 Tyr-tRNA(Tyr) + 28 Val-tRNA(Val) -> 1874 H+ + 1874 phosphate + 937 ADP + 937 GDP + 29 tRNA(Ala) + 15 tRNA(Arg) + 33 tRNA(Asn) + 33 tRNA(Asp) + 9 tRNA(Cys) + 16 tRNA(Gln) + 24 tRNA(Glu) + 30 tRNA(Gly) + 9 tRNA(His) + 23 tRNA(Ile) + 35 tRNA(Leu) + 25 tRNA(Lys) + 9 tRNA(Met) + 26 tRNA(Phe) + 13 tRNA(Pro) + 39 tRNA(Ser) + 37 tRNA(Thr) + 7 tRNA(Trp) + 28 tRNA(Tyr) + 28 tRNA(Val) + YHR215W_peptide  (cytoplasm)

18530. r_YHR216W_peptide_translation
   2098 H2O + 1049 ATP + 1049 GTP + 36 Ala-tRNA(Ala) + 23 Arg-tRNA(Arg) + 29 Asn-tRNA(Asn) + 26 Asp-tRNA(Asp) + 8 Cys-tRNA(Cys) + 21 Gln-tRNA(Gln) + 25 Glu-tRNA(Glu) + 53 Gly-tRNA(Gly) + 7 His-tRNA(His) + 29 Ile-tRNA(Ile) + 50 Leu-tRNA(Leu) + 34 Lys-tRNA(Lys) + 21 Met-tRNA(Met) + 18 Phe-tRNA(Phe) + 16 Pro-tRNA(Pro) + 39 Ser-tRNA(Ser) + 35 Thr-tRNA(Thr) + Trp-tRNA(Trp) + 13 Tyr-tRNA(Tyr) + 40 Val-tRNA(Val) -> 2098 H+ + 2098 phosphate + 1049 ADP + 1049 GDP + 36 tRNA(Ala) + 23 tRNA(Arg) + 29 tRNA(Asn) + 26 tRNA(Asp) + 8 tRNA(Cys) + 21 tRNA(Gln) + 25 tRNA(Glu) + 53 tRNA(Gly) + 7 tRNA(His) + 29 tRNA(Ile) + 50 tRNA(Leu) + 34 tRNA(Lys) + 21 tRNA(Met) + 18 tRNA(Phe) + 16 tRNA(Pro) + 39 tRNA(Ser) + 35 tRNA(Thr) + tRNA(Trp) + 13 tRNA(Tyr) + 40 tRNA(Val) + YHR216W_peptide  (cytoplasm)

18531. r_YIL002C_peptide_translation
   3790 H2O + 1895 ATP + 1895 GTP + 38 Ala-tRNA(Ala) + 44 Arg-tRNA(Arg) + 39 Asn-tRNA(Asn) + 62 Asp-tRNA(Asp) + 10 Cys-tRNA(Cys) + 28 Gln-tRNA(Gln) + 67 Glu-tRNA(Glu) + 51 Gly-tRNA(Gly) + 18 His-tRNA(His) + 75 Ile-tRNA(Ile) + 84 Leu-tRNA(Leu) + 78 Lys-tRNA(Lys) + 14 Met-tRNA(Met) + 48 Phe-tRNA(Phe) + 38 Pro-tRNA(Pro) + 86 Ser-tRNA(Ser) + 49 Thr-tRNA(Thr) + 13 Trp-tRNA(Trp) + 45 Tyr-tRNA(Tyr) + 60 Val-tRNA(Val) -> 3790 H+ + 3790 phosphate + 1895 ADP + 1895 GDP + 38 tRNA(Ala) + 44 tRNA(Arg) + 39 tRNA(Asn) + 62 tRNA(Asp) + 10 tRNA(Cys) + 28 tRNA(Gln) + 67 tRNA(Glu) + 51 tRNA(Gly) + 18 tRNA(His) + 75 tRNA(Ile) + 84 tRNA(Leu) + 78 tRNA(Lys) + 14 tRNA(Met) + 48 tRNA(Phe) + 38 tRNA(Pro) + 86 tRNA(Ser) + 49 tRNA(Thr) + 13 tRNA(Trp) + 45 tRNA(Tyr) + 60 tRNA(Val) + YIL002C_peptide  (cytoplasm)

18532. r_YIL006W_peptide_translation
   1498 H2O + 749 ATP + 749 GTP + 25 Ala-tRNA(Ala) + 18 Arg-tRNA(Arg) + 13 Asn-tRNA(Asn) + 11 Asp-tRNA(Asp) + 5 Cys-tRNA(Cys) + 17 Gln-tRNA(Gln) + 18 Glu-tRNA(Glu) + 22 Gly-tRNA(Gly) + 10 His-tRNA(His) + 27 Ile-tRNA(Ile) + 39 Leu-tRNA(Leu) + 16 Lys-tRNA(Lys) + 10 Met-tRNA(Met) + 24 Phe-tRNA(Phe) + 21 Pro-tRNA(Pro) + 31 Ser-tRNA(Ser) + 28 Thr-tRNA(Thr) + 3 Trp-tRNA(Trp) + 16 Tyr-tRNA(Tyr) + 20 Val-tRNA(Val) -> 1498 H+ + 1498 phosphate + 749 ADP + 749 GDP + 25 tRNA(Ala) + 18 tRNA(Arg) + 13 tRNA(Asn) + 11 tRNA(Asp) + 5 tRNA(Cys) + 17 tRNA(Gln) + 18 tRNA(Glu) + 22 tRNA(Gly) + 10 tRNA(His) + 27 tRNA(Ile) + 39 tRNA(Leu) + 16 tRNA(Lys) + 10 tRNA(Met) + 24 tRNA(Phe) + 21 tRNA(Pro) + 31 tRNA(Ser) + 28 tRNA(Thr) + 3 tRNA(Trp) + 16 tRNA(Tyr) + 20 tRNA(Val) + YIL006W_peptide  (cytoplasm)

18533. r_YIL009W_peptide_translation
   2782 H2O + 1391 ATP + 1391 GTP + 45 Ala-tRNA(Ala) + 28 Arg-tRNA(Arg) + 29 Asn-tRNA(Asn) + 29 Asp-tRNA(Asp) + 10 Cys-tRNA(Cys) + 13 Gln-tRNA(Gln) + 49 Glu-tRNA(Glu) + 51 Gly-tRNA(Gly) + 16 His-tRNA(His) + 56 Ile-tRNA(Ile) + 52 Leu-tRNA(Leu) + 67 Lys-tRNA(Lys) + 19 Met-tRNA(Met) + 28 Phe-tRNA(Phe) + 28 Pro-tRNA(Pro) + 44 Ser-tRNA(Ser) + 34 Thr-tRNA(Thr) + 11 Trp-tRNA(Trp) + 27 Tyr-tRNA(Tyr) + 59 Val-tRNA(Val) -> 2782 H+ + 2782 phosphate + 1391 ADP + 1391 GDP + 45 tRNA(Ala) + 28 tRNA(Arg) + 29 tRNA(Asn) + 29 tRNA(Asp) + 10 tRNA(Cys) + 13 tRNA(Gln) + 49 tRNA(Glu) + 51 tRNA(Gly) + 16 tRNA(His) + 56 tRNA(Ile) + 52 tRNA(Leu) + 67 tRNA(Lys) + 19 tRNA(Met) + 28 tRNA(Phe) + 28 tRNA(Pro) + 44 tRNA(Ser) + 34 tRNA(Thr) + 11 tRNA(Trp) + 27 tRNA(Tyr) + 59 tRNA(Val) + YIL009W_peptide  (cytoplasm)

18534. r_YIL010W_peptide_translation
   866 H2O + 433 ATP + 433 GTP + 14 Ala-tRNA(Ala) + 12 Arg-tRNA(Arg) + 11 Asn-tRNA(Asn) + 10 Asp-tRNA(Asp) + 2 Cys-tRNA(Cys) + 7 Gln-tRNA(Gln) + 19 Glu-tRNA(Glu) + 10 Gly-tRNA(Gly) + 3 His-tRNA(His) + 12 Ile-tRNA(Ile) + 18 Leu-tRNA(Leu) + 25 Lys-tRNA(Lys) + 3 Met-tRNA(Met) + 10 Phe-tRNA(Phe) + 12 Pro-tRNA(Pro) + 20 Ser-tRNA(Ser) + 8 Thr-tRNA(Thr) + 4 Tyr-tRNA(Tyr) + 16 Val-tRNA(Val) -> 866 H+ + 866 phosphate + 433 ADP + 433 GDP + 14 tRNA(Ala) + 12 tRNA(Arg) + 11 tRNA(Asn) + 10 tRNA(Asp) + 2 tRNA(Cys) + 7 tRNA(Gln) + 19 tRNA(Glu) + 10 tRNA(Gly) + 3 tRNA(His) + 12 tRNA(Ile) + 18 tRNA(Leu) + 25 tRNA(Lys) + 3 tRNA(Met) + 10 tRNA(Phe) + 12 tRNA(Pro) + 20 tRNA(Ser) + 8 tRNA(Thr) + 4 tRNA(Tyr) + 16 tRNA(Val) + YIL010W_peptide  (cytoplasm)

18535. r_YIL013C_peptide_translation
   5650 H2O + 2825 ATP + 2825 GTP + 80 Ala-tRNA(Ala) + 50 Arg-tRNA(Arg) + 71 Asn-tRNA(Asn) + 67 Asp-tRNA(Asp) + 33 Cys-tRNA(Cys) + 51 Gln-tRNA(Gln) + 69 Glu-tRNA(Glu) + 69 Gly-tRNA(Gly) + 35 His-tRNA(His) + 98 Ile-tRNA(Ile) + 143 Leu-tRNA(Leu) + 76 Lys-tRNA(Lys) + 33 Met-tRNA(Met) + 98 Phe-tRNA(Phe) + 52 Pro-tRNA(Pro) + 124 Ser-tRNA(Ser) + 86 Thr-tRNA(Thr) + 20 Trp-tRNA(Trp) + 65 Tyr-tRNA(Tyr) + 92 Val-tRNA(Val) -> 5650 H+ + 5650 phosphate + 2825 ADP + 2825 GDP + 80 tRNA(Ala) + 50 tRNA(Arg) + 71 tRNA(Asn) + 67 tRNA(Asp) + 33 tRNA(Cys) + 51 tRNA(Gln) + 69 tRNA(Glu) + 69 tRNA(Gly) + 35 tRNA(His) + 98 tRNA(Ile) + 143 tRNA(Leu) + 76 tRNA(Lys) + 33 tRNA(Met) + 98 tRNA(Phe) + 52 tRNA(Pro) + 124 tRNA(Ser) + 86 tRNA(Thr) + 20 tRNA(Trp) + 65 tRNA(Tyr) + 92 tRNA(Val) + YIL013C_peptide  (cytoplasm)

18536. r_YIL020C_peptide_translation
   1050 H2O + 525 ATP + 525 GTP + 11 Ala-tRNA(Ala) + 10 Arg-tRNA(Arg) + 11 Asn-tRNA(Asn) + 23 Asp-tRNA(Asp) + 8 Cys-tRNA(Cys) + 10 Gln-tRNA(Gln) + 17 Glu-tRNA(Glu) + 22 Gly-tRNA(Gly) + 6 His-tRNA(His) + 12 Ile-tRNA(Ile) + 30 Leu-tRNA(Leu) + 24 Lys-tRNA(Lys) + 3 Met-tRNA(Met) + 11 Phe-tRNA(Phe) + 4 Pro-tRNA(Pro) + 13 Ser-tRNA(Ser) + 15 Thr-tRNA(Thr) + 7 Trp-tRNA(Trp) + 6 Tyr-tRNA(Tyr) + 19 Val-tRNA(Val) -> 1050 H+ + 1050 phosphate + 525 ADP + 525 GDP + 11 tRNA(Ala) + 10 tRNA(Arg) + 11 tRNA(Asn) + 23 tRNA(Asp) + 8 tRNA(Cys) + 10 tRNA(Gln) + 17 tRNA(Glu) + 22 tRNA(Gly) + 6 tRNA(His) + 12 tRNA(Ile) + 30 tRNA(Leu) + 24 tRNA(Lys) + 3 tRNA(Met) + 11 tRNA(Phe) + 4 tRNA(Pro) + 13 tRNA(Ser) + 15 tRNA(Thr) + 7 tRNA(Trp) + 6 tRNA(Tyr) + 19 tRNA(Val) + YIL020C_peptide  (cytoplasm)

18537. r_YIL023C_peptide_translation
   1390 H2O + 695 ATP + 695 GTP + 29 Ala-tRNA(Ala) + 7 Arg-tRNA(Arg) + 12 Asn-tRNA(Asn) + 11 Asp-tRNA(Asp) + 4 Cys-tRNA(Cys) + 11 Gln-tRNA(Gln) + 11 Glu-tRNA(Glu) + 25 Gly-tRNA(Gly) + 20 His-tRNA(His) + 29 Ile-tRNA(Ile) + 41 Leu-tRNA(Leu) + 11 Lys-tRNA(Lys) + 11 Met-tRNA(Met) + 22 Phe-tRNA(Phe) + 11 Pro-tRNA(Pro) + 39 Ser-tRNA(Ser) + 21 Thr-tRNA(Thr) + 2 Trp-tRNA(Trp) + 6 Tyr-tRNA(Tyr) + 24 Val-tRNA(Val) -> 1390 H+ + 1390 phosphate + 695 ADP + 695 GDP + 29 tRNA(Ala) + 7 tRNA(Arg) + 12 tRNA(Asn) + 11 tRNA(Asp) + 4 tRNA(Cys) + 11 tRNA(Gln) + 11 tRNA(Glu) + 25 tRNA(Gly) + 20 tRNA(His) + 29 tRNA(Ile) + 41 tRNA(Leu) + 11 tRNA(Lys) + 11 tRNA(Met) + 22 tRNA(Phe) + 11 tRNA(Pro) + 39 tRNA(Ser) + 21 tRNA(Thr) + 2 tRNA(Trp) + 6 tRNA(Tyr) + 24 tRNA(Val) + YIL023C_peptide  (cytoplasm)

18538. r_YIL043C_peptide_translation
   1142 H2O + 571 ATP + 571 GTP + 14 Ala-tRNA(Ala) + 10 Arg-tRNA(Arg) + 10 Asn-tRNA(Asn) + 19 Asp-tRNA(Asp) + 2 Cys-tRNA(Cys) + 8 Gln-tRNA(Gln) + 11 Glu-tRNA(Glu) + 22 Gly-tRNA(Gly) + 8 His-tRNA(His) + 25 Ile-tRNA(Ile) + 24 Leu-tRNA(Leu) + 24 Lys-tRNA(Lys) + 12 Met-tRNA(Met) + 11 Phe-tRNA(Phe) + 18 Pro-tRNA(Pro) + 15 Ser-tRNA(Ser) + 16 Thr-tRNA(Thr) + Trp-tRNA(Trp) + 9 Tyr-tRNA(Tyr) + 26 Val-tRNA(Val) -> 1142 H+ + 1142 phosphate + 571 ADP + 571 GDP + 14 tRNA(Ala) + 10 tRNA(Arg) + 10 tRNA(Asn) + 19 tRNA(Asp) + 2 tRNA(Cys) + 8 tRNA(Gln) + 11 tRNA(Glu) + 22 tRNA(Gly) + 8 tRNA(His) + 25 tRNA(Ile) + 24 tRNA(Leu) + 24 tRNA(Lys) + 12 tRNA(Met) + 11 tRNA(Phe) + 18 tRNA(Pro) + 15 tRNA(Ser) + 16 tRNA(Thr) + tRNA(Trp) + 9 tRNA(Tyr) + 26 tRNA(Val) + YIL043C_peptide  (cytoplasm)

18539. r_YIL048W_peptide_translation
   4610 H2O + 2305 ATP + 2305 GTP + 65 Ala-tRNA(Ala) + 49 Arg-tRNA(Arg) + 60 Asn-tRNA(Asn) + 73 Asp-tRNA(Asp) + 17 Cys-tRNA(Cys) + 41 Gln-tRNA(Gln) + 60 Glu-tRNA(Glu) + 47 Gly-tRNA(Gly) + 29 His-tRNA(His) + 79 Ile-tRNA(Ile) + 129 Leu-tRNA(Leu) + 68 Lys-tRNA(Lys) + 26 Met-tRNA(Met) + 52 Phe-tRNA(Phe) + 37 Pro-tRNA(Pro) + 104 Ser-tRNA(Ser) + 79 Thr-tRNA(Thr) + 12 Trp-tRNA(Trp) + 44 Tyr-tRNA(Tyr) + 81 Val-tRNA(Val) -> 4610 H+ + 4610 phosphate + 2305 ADP + 2305 GDP + 65 tRNA(Ala) + 49 tRNA(Arg) + 60 tRNA(Asn) + 73 tRNA(Asp) + 17 tRNA(Cys) + 41 tRNA(Gln) + 60 tRNA(Glu) + 47 tRNA(Gly) + 29 tRNA(His) + 79 tRNA(Ile) + 129 tRNA(Leu) + 68 tRNA(Lys) + 26 tRNA(Met) + 52 tRNA(Phe) + 37 tRNA(Pro) + 104 tRNA(Ser) + 79 tRNA(Thr) + 12 tRNA(Trp) + 44 tRNA(Tyr) + 81 tRNA(Val) + YIL048W_peptide  (cytoplasm)

18540. r_YIL053W_peptide_translation
   1006 H2O + 503 ATP + 503 GTP + 26 Ala-tRNA(Ala) + 6 Arg-tRNA(Arg) + 9 Asn-tRNA(Asn) + 21 Asp-tRNA(Asp) + 3 Cys-tRNA(Cys) + 3 Gln-tRNA(Gln) + 19 Glu-tRNA(Glu) + 17 Gly-tRNA(Gly) + 6 His-tRNA(His) + 21 Ile-tRNA(Ile) + 17 Leu-tRNA(Leu) + 26 Lys-tRNA(Lys) + 3 Met-tRNA(Met) + 13 Phe-tRNA(Phe) + 15 Pro-tRNA(Pro) + 8 Ser-tRNA(Ser) + 10 Thr-tRNA(Thr) + 5 Trp-tRNA(Trp) + 9 Tyr-tRNA(Tyr) + 14 Val-tRNA(Val) -> 1006 H+ + 1006 phosphate + 503 ADP + 503 GDP + 26 tRNA(Ala) + 6 tRNA(Arg) + 9 tRNA(Asn) + 21 tRNA(Asp) + 3 tRNA(Cys) + 3 tRNA(Gln) + 19 tRNA(Glu) + 17 tRNA(Gly) + 6 tRNA(His) + 21 tRNA(Ile) + 17 tRNA(Leu) + 26 tRNA(Lys) + 3 tRNA(Met) + 13 tRNA(Phe) + 15 tRNA(Pro) + 8 tRNA(Ser) + 10 tRNA(Thr) + 5 tRNA(Trp) + 9 tRNA(Tyr) + 14 tRNA(Val) + YIL053W_peptide  (cytoplasm)

18541. r_YIL066C_peptide_translation
   3482 H2O + 1741 ATP + 1741 GTP + 70 Ala-tRNA(Ala) + 39 Arg-tRNA(Arg) + 41 Asn-tRNA(Asn) + 49 Asp-tRNA(Asp) + 13 Cys-tRNA(Cys) + 34 Gln-tRNA(Gln) + 58 Glu-tRNA(Glu) + 48 Gly-tRNA(Gly) + 19 His-tRNA(His) + 58 Ile-tRNA(Ile) + 67 Leu-tRNA(Leu) + 51 Lys-tRNA(Lys) + 27 Met-tRNA(Met) + 31 Phe-tRNA(Phe) + 41 Pro-tRNA(Pro) + 66 Ser-tRNA(Ser) + 61 Thr-tRNA(Thr) + 12 Trp-tRNA(Trp) + 37 Tyr-tRNA(Tyr) + 48 Val-tRNA(Val) -> 3482 H+ + 3482 phosphate + 1741 ADP + 1741 GDP + 70 tRNA(Ala) + 39 tRNA(Arg) + 41 tRNA(Asn) + 49 tRNA(Asp) + 13 tRNA(Cys) + 34 tRNA(Gln) + 58 tRNA(Glu) + 48 tRNA(Gly) + 19 tRNA(His) + 58 tRNA(Ile) + 67 tRNA(Leu) + 51 tRNA(Lys) + 27 tRNA(Met) + 31 tRNA(Phe) + 41 tRNA(Pro) + 66 tRNA(Ser) + 61 tRNA(Thr) + 12 tRNA(Trp) + 37 tRNA(Tyr) + 48 tRNA(Val) + YIL066C_peptide  (cytoplasm)

18542. r_YIL074C_peptide_translation
   1882 H2O + 941 ATP + 941 GTP + 38 Ala-tRNA(Ala) + 16 Arg-tRNA(Arg) + 27 Asn-tRNA(Asn) + 22 Asp-tRNA(Asp) + 4 Cys-tRNA(Cys) + 18 Gln-tRNA(Gln) + 28 Glu-tRNA(Glu) + 30 Gly-tRNA(Gly) + 12 His-tRNA(His) + 39 Ile-tRNA(Ile) + 43 Leu-tRNA(Leu) + 27 Lys-tRNA(Lys) + 10 Met-tRNA(Met) + 14 Phe-tRNA(Phe) + 17 Pro-tRNA(Pro) + 47 Ser-tRNA(Ser) + 26 Thr-tRNA(Thr) + 3 Trp-tRNA(Trp) + 14 Tyr-tRNA(Tyr) + 35 Val-tRNA(Val) -> 1882 H+ + 1882 phosphate + 941 ADP + 941 GDP + 38 tRNA(Ala) + 16 tRNA(Arg) + 27 tRNA(Asn) + 22 tRNA(Asp) + 4 tRNA(Cys) + 18 tRNA(Gln) + 28 tRNA(Glu) + 30 tRNA(Gly) + 12 tRNA(His) + 39 tRNA(Ile) + 43 tRNA(Leu) + 27 tRNA(Lys) + 10 tRNA(Met) + 14 tRNA(Phe) + 17 tRNA(Pro) + 47 tRNA(Ser) + 26 tRNA(Thr) + 3 tRNA(Trp) + 14 tRNA(Tyr) + 35 tRNA(Val) + YIL074C_peptide  (cytoplasm)

18543. r_YIL078W_peptide_translation
   2942 H2O + 1471 ATP + 1471 GTP + 39 Ala-tRNA(Ala) + 39 Arg-tRNA(Arg) + 32 Asn-tRNA(Asn) + 44 Asp-tRNA(Asp) + 12 Cys-tRNA(Cys) + 27 Gln-tRNA(Gln) + 64 Glu-tRNA(Glu) + 47 Gly-tRNA(Gly) + 19 His-tRNA(His) + 35 Ile-tRNA(Ile) + 62 Leu-tRNA(Leu) + 65 Lys-tRNA(Lys) + 23 Met-tRNA(Met) + 39 Phe-tRNA(Phe) + 28 Pro-tRNA(Pro) + 47 Ser-tRNA(Ser) + 30 Thr-tRNA(Thr) + 13 Trp-tRNA(Trp) + 24 Tyr-tRNA(Tyr) + 46 Val-tRNA(Val) -> 2942 H+ + 2942 phosphate + 1471 ADP + 1471 GDP + 39 tRNA(Ala) + 39 tRNA(Arg) + 32 tRNA(Asn) + 44 tRNA(Asp) + 12 tRNA(Cys) + 27 tRNA(Gln) + 64 tRNA(Glu) + 47 tRNA(Gly) + 19 tRNA(His) + 35 tRNA(Ile) + 62 tRNA(Leu) + 65 tRNA(Lys) + 23 tRNA(Met) + 39 tRNA(Phe) + 28 tRNA(Pro) + 47 tRNA(Ser) + 30 tRNA(Thr) + 13 tRNA(Trp) + 24 tRNA(Tyr) + 46 tRNA(Val) + YIL078W_peptide  (cytoplasm)

18544. r_YIL083C_peptide_translation
   1466 H2O + 733 ATP + 733 GTP + 20 Ala-tRNA(Ala) + 16 Arg-tRNA(Arg) + 22 Asn-tRNA(Asn) + 18 Asp-tRNA(Asp) + 2 Cys-tRNA(Cys) + 12 Gln-tRNA(Gln) + 26 Glu-tRNA(Glu) + 14 Gly-tRNA(Gly) + 10 His-tRNA(His) + 24 Ile-tRNA(Ile) + 39 Leu-tRNA(Leu) + 30 Lys-tRNA(Lys) + 7 Met-tRNA(Met) + 18 Phe-tRNA(Phe) + 18 Pro-tRNA(Pro) + 25 Ser-tRNA(Ser) + 26 Thr-tRNA(Thr) + 4 Trp-tRNA(Trp) + 14 Tyr-tRNA(Tyr) + 21 Val-tRNA(Val) -> 1466 H+ + 1466 phosphate + 733 ADP + 733 GDP + 20 tRNA(Ala) + 16 tRNA(Arg) + 22 tRNA(Asn) + 18 tRNA(Asp) + 2 tRNA(Cys) + 12 tRNA(Gln) + 26 tRNA(Glu) + 14 tRNA(Gly) + 10 tRNA(His) + 24 tRNA(Ile) + 39 tRNA(Leu) + 30 tRNA(Lys) + 7 tRNA(Met) + 18 tRNA(Phe) + 18 tRNA(Pro) + 25 tRNA(Ser) + 26 tRNA(Thr) + 4 tRNA(Trp) + 14 tRNA(Tyr) + 21 tRNA(Val) + YIL083C_peptide  (cytoplasm)

18545. r_YIL094C_peptide_translation
   1490 H2O + 745 ATP + 745 GTP + 35 Ala-tRNA(Ala) + 20 Arg-tRNA(Arg) + 14 Asn-tRNA(Asn) + 20 Asp-tRNA(Asp) + 5 Cys-tRNA(Cys) + 15 Gln-tRNA(Gln) + 23 Glu-tRNA(Glu) + 32 Gly-tRNA(Gly) + 4 His-tRNA(His) + 29 Ile-tRNA(Ile) + 32 Leu-tRNA(Leu) + 25 Lys-tRNA(Lys) + 6 Met-tRNA(Met) + 11 Phe-tRNA(Phe) + 15 Pro-tRNA(Pro) + 24 Ser-tRNA(Ser) + 22 Thr-tRNA(Thr) + 10 Tyr-tRNA(Tyr) + 30 Val-tRNA(Val) -> 1490 H+ + 1490 phosphate + 745 ADP + 745 GDP + 35 tRNA(Ala) + 20 tRNA(Arg) + 14 tRNA(Asn) + 20 tRNA(Asp) + 5 tRNA(Cys) + 15 tRNA(Gln) + 23 tRNA(Glu) + 32 tRNA(Gly) + 4 tRNA(His) + 29 tRNA(Ile) + 32 tRNA(Leu) + 25 tRNA(Lys) + 6 tRNA(Met) + 11 tRNA(Phe) + 15 tRNA(Pro) + 24 tRNA(Ser) + 22 tRNA(Thr) + 10 tRNA(Tyr) + 30 tRNA(Val) + YIL094C_peptide  (cytoplasm)

18546. r_YIL099W_peptide_translation
   2202 H2O + 1101 ATP + 1101 GTP + 37 Ala-tRNA(Ala) + 17 Arg-tRNA(Arg) + 35 Asn-tRNA(Asn) + 37 Asp-tRNA(Asp) + 2 Cys-tRNA(Cys) + 26 Gln-tRNA(Gln) + 22 Glu-tRNA(Glu) + 40 Gly-tRNA(Gly) + 14 His-tRNA(His) + 37 Ile-tRNA(Ile) + 53 Leu-tRNA(Leu) + 18 Lys-tRNA(Lys) + 11 Met-tRNA(Met) + 31 Phe-tRNA(Phe) + 22 Pro-tRNA(Pro) + 48 Ser-tRNA(Ser) + 32 Thr-tRNA(Thr) + 13 Trp-tRNA(Trp) + 24 Tyr-tRNA(Tyr) + 31 Val-tRNA(Val) -> 2202 H+ + 2202 phosphate + 1101 ADP + 1101 GDP + 37 tRNA(Ala) + 17 tRNA(Arg) + 35 tRNA(Asn) + 37 tRNA(Asp) + 2 tRNA(Cys) + 26 tRNA(Gln) + 22 tRNA(Glu) + 40 tRNA(Gly) + 14 tRNA(His) + 37 tRNA(Ile) + 53 tRNA(Leu) + 18 tRNA(Lys) + 11 tRNA(Met) + 31 tRNA(Phe) + 22 tRNA(Pro) + 48 tRNA(Ser) + 32 tRNA(Thr) + 13 tRNA(Trp) + 24 tRNA(Tyr) + 31 tRNA(Val) + YIL099W_peptide  (cytoplasm)

18547. r_YIL107C_peptide_translation
   3314 H2O + 1657 ATP + 1657 GTP + 41 Ala-tRNA(Ala) + 49 Arg-tRNA(Arg) + 66 Asn-tRNA(Asn) + 60 Asp-tRNA(Asp) + 4 Cys-tRNA(Cys) + 24 Gln-tRNA(Gln) + 44 Glu-tRNA(Glu) + 40 Gly-tRNA(Gly) + 17 His-tRNA(His) + 48 Ile-tRNA(Ile) + 72 Leu-tRNA(Leu) + 62 Lys-tRNA(Lys) + 17 Met-tRNA(Met) + 30 Phe-tRNA(Phe) + 51 Pro-tRNA(Pro) + 81 Ser-tRNA(Ser) + 47 Thr-tRNA(Thr) + 6 Trp-tRNA(Trp) + 29 Tyr-tRNA(Tyr) + 40 Val-tRNA(Val) -> 3314 H+ + 3314 phosphate + 1657 ADP + 1657 GDP + 41 tRNA(Ala) + 49 tRNA(Arg) + 66 tRNA(Asn) + 60 tRNA(Asp) + 4 tRNA(Cys) + 24 tRNA(Gln) + 44 tRNA(Glu) + 40 tRNA(Gly) + 17 tRNA(His) + 48 tRNA(Ile) + 72 tRNA(Leu) + 62 tRNA(Lys) + 17 tRNA(Met) + 30 tRNA(Phe) + 51 tRNA(Pro) + 81 tRNA(Ser) + 47 tRNA(Thr) + 6 tRNA(Trp) + 29 tRNA(Tyr) + 40 tRNA(Val) + YIL107C_peptide  (cytoplasm)